AGORA2 Escherichia coli KTE169: Geraniol degradation
Organism: Escherichia coli KTE169
4 reactions and 9 genes.

1. geranyl-diphosphate diphosphate-lyase [(3R)-linalool-forming]
   Geranyl diphosphate + H2O <-> (3R)-Linalool + Diphosphate  (cytosol)
   Genes: A31M_RS15815 or WP_001295939.1

2. geranial:NAD+ oxidoreductase
   H2O + NAD+ + trans-Citral <-> Geranic acid + 2 H+ + NADH  (cytosol)
   Genes: WP_001289178.1 or A31M_RS02795 or WP_000799949.1

3. 3-hydroxy-5-methylhex-4-enoyl-CoA:NAD+ oxidoreductase
   3-Hydroxy-5-methylhex-4-enoyl-CoA + NAD+ <-> 5-Methyl-3-oxo-4-hexenoyl-CoA + H+ + NADH  (cytosol)
   Genes: A31M_RS00630 or A31M_RS08745

4. 3-hydroxy-3-(4-methylpent-3-en-1-yl)glutaryl-CoA acetate-lyase
   3-Hydroxy-3-(4-methylpent-3-en-1-yl)glutaryl-CoA <-> 7-Methyl-3-oxo-6-octenoyl-CoA + Acetate  (cytosol)
   Genes: WP_000224714.1 or A31M_RS03885

Genes: A31M_RS15815, WP_001295939.1, WP_001289178.1, A31M_RS02795, WP_000799949.1, A31M_RS00630, A31M_RS08745, WP_000224714.1, A31M_RS03885